# Microbial metabolism in diverse environments - Streptococcus suis A7 (serotype 2)
KEGG pathway ssf01120
Organism: Streptococcus suis A7 (serotype 2) (Prokaryotes > Bacteria > Bacilli > Streptococcus)
Projected from a reference pathway through KEGG orthologs, so not all of it need apply to this organism.
Class: Pathway map

[Pentose phosphate pathway (Pentose phosphate cycle) (module M00004, complete in this genome)]
1) beta-D-Glucose 6-phosphate <=> D-Glucono-1,5-lactone 6-phosphate. beta-D-Glucose 6-phosphate + NADP+ <=> D-Glucono-1,5-lactone 6-phosphate + NADPH + H+ (R02736, EC 1.1.1.363, 1.1.1.49). Catalysed by glucose-6-phosphate 1-dehydrogenase: SSUA7_1039. Alternatively: beta-D-Glucose 6-phosphate + NAD+ <=> D-Glucono-1,5-lactone 6-phosphate + NADH + H+ (R10907, EC 1.1.1.363). Catalysed by glucose-6-phosphate 1-dehydrogenase: SSUA7_1039.
2) D-Glucono-1,5-lactone 6-phosphate <=> 6-Phospho-D-gluconate. D-Glucono-1,5-lactone 6-phosphate + H2O <=> 6-Phospho-D-gluconate (R02035, EC 3.1.1.31). Catalysed by 6-phosphogluconolactonase: SSUA7_1330.
3) 6-Phospho-D-gluconate <=> D-Ribulose 5-phosphate. 6-Phospho-D-gluconate + NADP+ <=> D-Ribulose 5-phosphate + CO2 + NADPH + H+ (R01528, EC 1.1.1.44). Catalysed by 6-phosphogluconate dehydrogenase: SSUA7_1562. Alternatively: 6-Phospho-D-gluconate + NAD+ <=> D-Ribulose 5-phosphate + CO2 + NADH + H+ (R10221, EC 1.1.1.343). Catalysed by 6-phosphogluconate dehydrogenase: SSUA7_1562.
4) D-Ribulose 5-phosphate <=> D-Xylulose 5-phosphate (R01529, EC 5.1.3.1). Catalysed by ribulose-phosphate 3-epimerase: SSUA7_1815.
5) From the product of step 3: D-Ribulose 5-phosphate <=> D-Ribose 5-phosphate. D-Ribose 5-phosphate <=> D-Ribulose 5-phosphate (R01056, EC 5.3.1.6). Catalysed by ribose 5-phosphate isomerase A: SSUA7_1285.
6) D-Ribose 5-phosphate + D-Xylulose 5-phosphate <=> Sedoheptulose 7-phosphate + D-Glyceraldehyde 3-phosphate. Sedoheptulose 7-phosphate + D-Glyceraldehyde 3-phosphate <=> D-Ribose 5-phosphate + D-Xylulose 5-phosphate (R01641, EC 2.2.1.1). Catalysed by transketolase: SSUA7_0181, SSUA7_0182, SSUA7_1871.
7) Sedoheptulose 7-phosphate + D-Glyceraldehyde 3-phosphate <=> D-Erythrose 4-phosphate + D-Fructose 6-phosphate (R08575, EC 2.2.1.2). Catalysed by transaldolase: SSUA7_0664.
8) D-Erythrose 4-phosphate + D-Xylulose 5-phosphate <=> D-Fructose 6-phosphate + D-Glyceraldehyde 3-phosphate. D-Fructose 6-phosphate + D-Glyceraldehyde 3-phosphate <=> D-Erythrose 4-phosphate + D-Xylulose 5-phosphate (R01067, EC 2.2.1.1). Catalysed by transketolase: SSUA7_0181, SSUA7_0182, SSUA7_1871.
9) D-Fructose 6-phosphate <=> alpha-D-Glucose 6-phosphate. alpha-D-Glucose 6-phosphate <=> D-Fructose 6-phosphate (R13199, EC 5.3.1.9). Catalysed by glucose-6-phosphate isomerase: pgi (SSUA7_1868).
10) alpha-D-Glucose 6-phosphate <=> beta-D-Glucose 6-phosphate (R02739, EC 5.3.1.9). Catalysed by glucose-6-phosphate isomerase: pgi.

[Ascorbate degradation, ascorbate => D-xylulose-5P (module M00550, complete in this genome)]
1) Ascorbate <=> L-Ascorbate 6-phosphate. Protein N(pi)-phospho-L-histidine + Ascorbate <=> Protein histidine + L-Ascorbate 6-phosphate (R07671, EC 2.7.1.194). Catalysed by ascorbate PTS system EIIA or EIIAB component: SSUA7_1878; ascorbate PTS system EIIB component: SSUA7_0179, SSUA7_1879; ascorbate PTS system EIIC component: ulaA (SSUA7_0180), SSUA7_1880.
2) L-Ascorbate 6-phosphate <=> 3-Dehydro-L-gulonate 6-phosphate. L-Ascorbate 6-phosphate + H2O <=> 3-Dehydro-L-gulonate 6-phosphate (R07677, EC 3.1.1.-). Catalysed by L-ascorbate 6-phosphate lactonase: SSUA7_1872.
3) 3-Dehydro-L-gulonate 6-phosphate <=> L-Xylulose 5-phosphate. 3-Dehydro-L-gulonate 6-phosphate + H+ <=> L-Xylulose 5-phosphate + CO2 (R07125, EC 4.1.1.85). Catalysed by 3-dehydro-L-gulonate-6-phosphate decarboxylase: ulaD (SSUA7_1877).
4) L-Xylulose 5-phosphate <=> L-Ribulose 5-phosphate. L-Ribulose 5-phosphate <=> L-Xylulose 5-phosphate (R03244, EC 5.1.3.22). Catalysed by L-ribulose-5-phosphate 3-epimerase: SSUA7_1876.
5) L-Ribulose 5-phosphate <=> D-Xylulose 5-phosphate (R05850, EC 5.1.3.4). Catalysed by L-ribulose-5-phosphate 4-epimerase: araD (SSUA7_1875).

[Phosphate acetyltransferase-acetate kinase pathway, acetyl-CoA => acetate (module M00579, complete in this genome)]
1) Acetyl-CoA <=> Acetyl phosphate. Acetyl-CoA + Orthophosphate <=> CoA + Acetyl phosphate (R00230, EC 2.3.1.8). Catalysed by phosphate acetyltransferase: eutD (SSUA7_0928).
2) Acetyl phosphate <=> Acetate. ATP + Acetate <=> ADP + Acetyl phosphate (R00315, EC 2.7.2.1). Catalysed by acetate kinase: ackA (SSUA7_0130).

[Reductive pentose phosphate cycle (Calvin cycle) (module M00165, partly present)]
1) CO2 + D-Ribulose 1,5-bisphosphate <=> 3-Phospho-D-glycerate. Reaction R00024. No gene is listed for this step.
2) 3-Phospho-D-glycerate <=> 3-Phospho-D-glyceroyl phosphate. ATP + 3-Phospho-D-glycerate <=> ADP + 3-Phospho-D-glyceroyl phosphate (R01512, EC 2.7.2.3). Catalysed by phosphoglycerate kinase: pgk (SSUA7_0150).
3) 3-Phospho-D-glyceroyl phosphate <=> D-Glyceraldehyde 3-phosphate. D-Glyceraldehyde 3-phosphate + Orthophosphate + NAD+ <=> 3-Phospho-D-glyceroyl phosphate + NADH + H+ (R01061, EC 1.2.1.12). Catalysed by glyceraldehyde 3-phosphate dehydrogenase (phosphorylating): plr (SSUA7_0149).
4) D-Glyceraldehyde 3-phosphate <=> Glycerone phosphate (R01015, EC 5.3.1.1). Catalysed by triosephosphate isomerase (TIM): tpiA (SSUA7_0487).
5) D-Glyceraldehyde 3-phosphate + Glycerone phosphate <=> D-Fructose 1,6-bisphosphate. D-Fructose 1,6-bisphosphate <=> Glycerone phosphate + D-Glyceraldehyde 3-phosphate (R01068, EC 4.1.2.13). Catalysed by fructose-bisphosphate aldolase, class II: SSUA7_0315.
6) D-Fructose 1,6-bisphosphate <=> D-Fructose 6-phosphate. Reaction R00762. No gene is listed for this step.
7) D-Fructose 6-phosphate + D-Glyceraldehyde 3-phosphate <=> D-Erythrose 4-phosphate + D-Xylulose 5-phosphate. Reaction R01067 (SSUA7_0181, SSUA7_0182, SSUA7_1871), as in step 8 of module M00004.
8) D-Erythrose 4-phosphate + Glycerone phosphate <=> Sedoheptulose 1,7-bisphosphate. Sedoheptulose 1,7-bisphosphate <=> Glycerone phosphate + D-Erythrose 4-phosphate (R01829, EC 4.1.2.13). Catalysed by fructose-bisphosphate aldolase, class II: SSUA7_0315.
9) From the product of step 7: D-Erythrose 4-phosphate + D-Fructose 6-phosphate <=> Sedoheptulose 7-phosphate + D-Glyceraldehyde 3-phosphate. Reaction R08575 (SSUA7_0664), as in step 7 of module M00004.
10) From the product of step 8: Sedoheptulose 1,7-bisphosphate <=> Sedoheptulose 7-phosphate. Reaction R01845. No gene is listed for this step.
11) Sedoheptulose 7-phosphate + D-Glyceraldehyde 3-phosphate <=> D-Ribose 5-phosphate + D-Xylulose 5-phosphate. Reaction R01641 (SSUA7_0181, SSUA7_0182, SSUA7_1871), as in step 6 of module M00004.
12) D-Ribose 5-phosphate <=> D-Ribulose 5-phosphate. Reaction R01056 (SSUA7_1285), as in step 5 of module M00004.
13) From the product of step 11: D-Xylulose 5-phosphate <=> D-Ribulose 5-phosphate. Reaction R01529 (SSUA7_1815), as in step 4 of module M00004.
14) D-Ribulose 5-phosphate <=> D-Ribulose 1,5-bisphosphate. Reaction R01523. No gene is listed for this step.

[Semi-phosphorylative Entner-Doudoroff pathway, gluconate => glycerate-3P (module M00308, partly present)]
1) D-Gluconic acid <=> 2-Dehydro-3-deoxy-D-gluconate. Reaction R01538. No gene is listed for this step.
2) 2-Dehydro-3-deoxy-D-gluconate <=> 2-Dehydro-3-deoxy-6-phospho-D-gluconate. ATP + 2-Dehydro-3-deoxy-D-gluconate <=> ADP + 2-Dehydro-3-deoxy-6-phospho-D-gluconate (R01541, EC 2.7.1.45). Catalysed by 2-dehydro-3-deoxygluconokinase: SSUA7_1020, SSUA7_1074.
3) 2-Dehydro-3-deoxy-6-phospho-D-gluconate <=> D-Glyceraldehyde 3-phosphate + Pyruvate (R05605, EC 4.1.2.14). Catalysed by 2-dehydro-3-deoxyphosphogluconate aldolase / (4S)-4-hydroxy-2-oxoglutarate aldolase: SSUA7_1017, SSUA7_1073.
4) D-Glyceraldehyde 3-phosphate <=> 3-Phospho-D-glyceroyl phosphate. Reaction R01061 (plr), as in step 3 of module M00165.
5) 3-Phospho-D-glyceroyl phosphate <=> 3-Phospho-D-glycerate. Reaction R01512 (pgk), as in step 2 of module M00165.

[Further reactions]
* Acetyl-CoA <=> Malonyl-CoA. ATP + Acetyl-CoA + HCO3- <=> ADP + Orthophosphate + Malonyl-CoA (R00742, EC 6.4.1.2). Catalysed by acetyl-CoA carboxylase, biotin carboxylase subunit: SSUA7_1620; acetyl-CoA carboxylase carboxyl transferase subunit alpha: SSUA7_1618; acetyl-CoA carboxylase carboxyl transferase subunit beta: SSUA7_1619; acetyl-CoA carboxylase biotin carboxyl carrier protein: SSUA7_1622.
* 2-Hydroxymuconate <=> gamma-Oxalocrotonate (R03966, EC 5.3.2.6). Catalysed by 4-oxalocrotonate tautomerase: SSUA7_0781.
* Acetaldehyde <=> Acetyl-CoA. Acetaldehyde + CoA + NAD+ <=> Acetyl-CoA + NADH + H+ (R00228, EC 1.2.1.10). Catalysed by acetaldehyde dehydrogenase / alcohol dehydrogenase: SSUA7_0262.
* 2-Hydroxy-5-methyl-cis,cis-muconate <=> 2-Oxo-5-methyl-cis-muconate (R05389, EC 5.3.2.6). Catalysed by 4-oxalocrotonate tautomerase: SSUA7_0781.
* Phosphoenolpyruvate <=> Oxaloacetate. Orthophosphate + Oxaloacetate <=> H2O + Phosphoenolpyruvate + CO2 (R00345, EC 4.1.1.31). Catalysed by phosphoenolpyruvate carboxylase: SSUA7_0483.
* 2-Oxoglutarate <=> Isocitrate. Isocitrate + NADP+ <=> 2-Oxoglutarate + CO2 + NADPH + H+ (R00267, EC 1.1.1.42). Catalysed by isocitrate dehydrogenase: SSUA7_1054.
* Isocitrate <=> cis-Aconitate. Isocitrate <=> cis-Aconitate + H2O (R01900, EC 4.2.1.3). Catalysed by aconitate hydratase A / 2-methylisocitrate dehydratase: SSUA7_1056.
* cis-Aconitate <=> Citrate. Citrate <=> cis-Aconitate + H2O (R01325, EC 4.2.1.3). Catalysed by aconitate hydratase A / 2-methylisocitrate dehydratase: SSUA7_1056.
* Oxaloacetate + Acetyl-CoA <=> Citrate. Citrate + CoA <=> Acetyl-CoA + H2O + Oxaloacetate (R00351, EC 2.3.3.5). Catalysed by 2-methylcitrate synthase: SSUA7_1055.
* Isocitrate <=> Oxalosuccinate. Isocitrate + NADP+ <=> Oxalosuccinate + NADPH + H+ (R01899, EC 1.1.1.42). Catalysed by isocitrate dehydrogenase: SSUA7_1054.
* Oxalosuccinate <=> 2-Oxoglutarate. Oxalosuccinate <=> 2-Oxoglutarate + CO2 (R00268, EC 1.1.1.42). Catalysed by isocitrate dehydrogenase: SSUA7_1054.
* 2-Oxoglutarate <=> L-Glutamate. L-Glutamate + NADP+ + H2O <=> 2-Oxoglutarate + Ammonia + NADPH + H+ (R00248, EC 1.4.1.4). Catalysed by glutamate dehydrogenase (NADP+): SSUA7_0232.
* Glycine <=> L-Serine. 5,10-Methylenetetrahydrofolate + Glycine + H2O <=> Tetrahydrofolate + L-Serine (R00945, EC 2.1.2.1). Catalysed by glycine hydroxymethyltransferase: glyA (SSUA7_0788).
* D-Glycerate <=> 2-Phospho-D-glycerate. D-Glycerate + ATP <=> 2-Phospho-D-glycerate + ADP (R08572, EC 2.7.1.165). Catalysed by glycerate 2-kinase: SSUA7_1339.
* 2-Phospho-D-glycerate <=> Phosphoenolpyruvate. 2-Phospho-D-glycerate <=> Phosphoenolpyruvate + H2O (R00658, EC 4.2.1.11). Catalysed by enolase 1/2/3: eno (SSUA7_1335).
* Formate + Tetrahydrofolate <=> 10-Formyltetrahydrofolate. Tetrahydrofolate + Formate + ATP <=> ADP + Orthophosphate + 10-Formyltetrahydrofolate (R00943, EC 6.3.4.3). Catalysed by formate--tetrahydrofolate ligase: SSUA7_0644.
* 10-Formyltetrahydrofolate <=> 5,10-Methenyltetrahydrofolate. 5,10-Methenyltetrahydrofolate + H2O <=> 10-Formyltetrahydrofolate + H+ (R01655, EC 3.5.4.9). Catalysed by methylenetetrahydrofolate dehydrogenase (NADP+) / methenyltetrahydrofolate cyclohydrolase: SSUA7_0452.
* 5,10-Methenyltetrahydrofolate <=> 5,10-Methylenetetrahydrofolate. 5,10-Methylenetetrahydrofolate + NADP+ <=> 5,10-Methenyltetrahydrofolate + NADPH (R01220, EC 1.5.1.5). Catalysed by methylenetetrahydrofolate dehydrogenase (NADP+) / methenyltetrahydrofolate cyclohydrolase: SSUA7_0452.
* 5,10-Methylenetetrahydrofolate <=> 5-Methyltetrahydrofolate. 5-Methyltetrahydrofolate + NAD+ <=> 5,10-Methylenetetrahydrofolate + NADH + H+ (R07168, EC 1.5.1.54). Catalysed by methylenetetrahydrofolate reductase (NADH): SSUA7_1601.
* L-Aspartate <=> 4-Phospho-L-aspartate. ATP + L-Aspartate <=> ADP + 4-Phospho-L-aspartate (R00480, EC 2.7.2.4). Catalysed by aspartate kinase: SSUA7_1632.
* 4-Phospho-L-aspartate <=> L-Aspartate 4-semialdehyde. L-Aspartate 4-semialdehyde + Orthophosphate + NADP+ <=> 4-Phospho-L-aspartate + NADPH + H+ (R02291, EC 1.2.1.11). Catalysed by aspartate-semialdehyde dehydrogenase: SSUA7_0667.
* D-Galacturonate <=> D-Tagaturonate (R01983, EC 5.3.1.12). Catalysed by glucuronate isomerase: uxaC (SSUA7_1016).
* D-Fructose 6-phosphate <=> D-Fructose 1,6-bisphosphate. ATP + D-Fructose 6-phosphate <=> ADP + D-Fructose 1,6-bisphosphate (R00756, EC 2.7.1.11). Catalysed by 6-phosphofructokinase 1: SSUA7_0498.
* (Z)-But-2-ene-1,2,3-tricarboxylate <=> (2S,3R)-3-Hydroxybutane-1,2,3-tricarboxylate. (2S,3R)-3-Hydroxybutane-1,2,3-tricarboxylate <=> (Z)-But-2-ene-1,2,3-tricarboxylate + H2O (R04425, EC 4.2.1.99). Catalysed by aconitate hydratase A / 2-methylisocitrate dehydratase: SSUA7_1056.
* Pyruvate <=> Phosphoenolpyruvate. ATP + Pyruvate <=> ADP + Phosphoenolpyruvate (R00200, EC 2.7.1.40). Catalysed by pyruvate kinase: SSUA7_0499.
* Pyruvate <=> Acetyl-CoA. Pyruvate + CoA + NAD+ <=> Acetyl-CoA + CO2 + NADH + H+ (R00209, EC 1.2.1.104). Catalysed by pyruvate dehydrogenase E1 component subunit alpha: SSUA7_1661; pyruvate dehydrogenase E1 component subunit beta: SSUA7_1660; dihydrolipoyl dehydrogenase: SSUA7_1658; pyruvate dehydrogenase E2 component (dihydrolipoyllysine-residue acetyltransferase): SSUA7_1659.
* Pyruvate <=> Acetyl-CoA. Acetyl-CoA + Formate <=> CoA + Pyruvate (R00212, EC 2.3.1.54). Catalysed by formate C-acetyltransferase: SSUA7_0190.
* 2-Oxoglutarate <=> Succinyl-CoA. 2-Oxoglutarate + CoA + NAD+ <=> Succinyl-CoA + CO2 + NADH + H+ (R08549, EC 1.2.1.105). Catalysed by dihydrolipoyl dehydrogenase: SSUA7_1658.
* 3-Phospho-D-glycerate <=> 3-Phosphonooxypyruvate. 3-Phospho-D-glycerate + NAD+ <=> 3-Phosphonooxypyruvate + NADH + H+ (R01513, EC 1.1.1.95). Catalysed by D-3-phosphoglycerate dehydrogenase / 2-oxoglutarate reductase: SSUA7_0621.
* D-Ribose 5-phosphate <=> 5-Phospho-alpha-D-ribose 1-diphosphate. ATP + D-Ribose 5-phosphate <=> AMP + 5-Phospho-alpha-D-ribose 1-diphosphate (R01049, EC 2.7.6.1). Catalysed by ribose-phosphate pyrophosphokinase: SSUA7_0022, SSUA7_0933.
* L-Serine <=> O-Acetyl-L-serine. L-Serine + Acetyl-CoA <=> O-Acetyl-L-serine + CoA (R00586, EC 2.3.1.30). Catalysed by serine O-acetyltransferase: SSUA7_1747.
* Hydrogen sulfide + O-Acetyl-L-serine <=> Acetate + L-Cysteine. O-Acetyl-L-serine + Hydrogen sulfide <=> L-Cysteine + Acetate (R00897, EC 2.5.1.47). Catalysed by cysteine synthase: cysM (SSUA7_0395).
* L-Serine <=> 5,10-Methylenetetrahydromethanopterin. L-Serine + 5,6,7,8-Tetrahydromethanopterin <=> 5,10-Methylenetetrahydromethanopterin + Glycine + H2O (R09099, EC 2.1.2.1). Catalysed by glycine hydroxymethyltransferase: glyA.
* 2-Phospho-D-glycerate <=> 3-Phospho-D-glycerate (R01518, EC 5.4.2.11). Catalysed by 2,3-bisphosphoglycerate-dependent phosphoglycerate mutase: gpmA (SSUA7_1472).
* alpha-D-Glucose 6-phosphate <=> beta-D-Fructose 6-phosphate (R02740, EC 5.3.1.9). Catalysed by glucose-6-phosphate isomerase: pgi.
* L-Aspartate 4-semialdehyde <=> (2S,4S)-4-Hydroxy-2,3,4,5-tetrahydrodipicolinate. L-Aspartate 4-semialdehyde + Pyruvate <=> (2S,4S)-4-Hydroxy-2,3,4,5-tetrahydrodipicolinate + H2O (R10147, EC 4.3.3.7). Catalysed by 4-hydroxy-tetrahydrodipicolinate synthase: SSUA7_0668.
* Ammonia <=> L-Glutamine. ATP + L-Glutamate + Ammonia <=> ADP + Orthophosphate + L-Glutamine (R00253, EC 6.3.1.2). Catalysed by glutamine synthetase: SSUA7_0153.
* Acrylic acid <=> Acrylamide. Acrylic acid + Ammonia <=> Acrylamide + H2O (R05551, EC 3.5.1.4). Catalysed by amidase: SSUA7_0284.
* 3'-Phosphoadenylyl sulfate <=> Adenylyl sulfate. 3'-Phosphoadenylyl sulfate + H2O <=> Adenylyl sulfate + Orthophosphate (R00508, EC 3.1.3.7). Catalysed by bifunctional oligoribonuclease and PAP phosphatase NrnA: SSUA7_1367.
* O-Succinyl-L-homoserine + Hydrogen sulfide <=> L-Homocysteine + Succinate (R01288, EC 2.5.1.48). Catalysed by cystathionine gamma-synthase: SSUA7_1393.
* Carbamoyl phosphate <=> Ammonia + CO2. ATP + Ammonia + HCO3- <=> ADP + Carbamoyl phosphate + H2O (R00150, EC 2.7.2.2). Catalysed by carbamate kinase: SSUA7_0582.
* D-Glucose 1-phosphate <=> UDP-glucose. UTP + D-Glucose 1-phosphate <=> Diphosphate + UDP-glucose (R00289, EC 2.7.7.9). Catalysed by UTP--glucose-1-phosphate uridylyltransferase: SSUA7_1859.
* O-Phospho-L-serine <=> L-Serine. O-Phospho-L-serine + H2O <=> L-Serine + Orthophosphate (R00582, EC 3.1.3.3). Catalysed by phosphoserine phosphatase: SSUA7_1342.
* Ethanol <=> Acetaldehyde. Ethanol + NAD+ <=> Acetaldehyde + NADH + H+ (R00754, EC 1.1.1.1). Catalysed by acetaldehyde dehydrogenase / alcohol dehydrogenase: SSUA7_0262; alcohol dehydrogenase, propanol-preferring: adhA (SSUA7_0260).
* D-Fructose 1-phosphate <=> Glycerone phosphate. D-Fructose 1-phosphate <=> Glycerone phosphate + D-Glyceraldehyde (R02568, EC 4.1.2.13). Catalysed by fructose-bisphosphate aldolase, class II: SSUA7_0315.
* alpha-D-Glucose <=> beta-D-Glucose (R01602, EC 5.1.3.3). Catalysed by aldose 1-epimerase: SSUA7_0412.
* beta-D-Glucose <=> beta-D-Glucose 6-phosphate. ATP + beta-D-Glucose <=> ADP + beta-D-Glucose 6-phosphate (R01600, EC 2.7.1.2). Catalysed by glucokinase: SSUA7_0771, SSUA7_0851.
* alpha-D-Glucose <=> alpha-D-Glucose 6-phosphate. ATP + alpha-D-Glucose <=> ADP + alpha-D-Glucose 6-phosphate (R01786, EC 2.7.1.2). Catalysed by glucokinase: SSUA7_0771, SSUA7_0851.
* D-Glucose 1-phosphate <=> alpha-D-Glucose 6-phosphate (R00959, EC 5.4.2.2). Catalysed by phosphoglucomutase: SSUA7_0640.
* Butanal <=> Butanoyl-CoA. Butanal + CoA + NAD+ <=> Butanoyl-CoA + NADH + H+ (R01172, EC 1.2.1.10). Catalysed by acetaldehyde dehydrogenase / alcohol dehydrogenase: SSUA7_0262.
* Benzoyl phosphate <=> Benzoate. Benzoyl phosphate + H2O <=> Benzoate + Orthophosphate (R01421, EC 3.6.1.7). Catalysed by acylphosphatase: SSUA7_1545.
* D-Glucuronate <=> D-Fructuronate (R01482, EC 5.3.1.12). Catalysed by glucuronate isomerase: uxaC.
* L-Homoserine <=> O-Phospho-L-homoserine. ATP + L-Homoserine <=> ADP + O-Phospho-L-homoserine (R01771, EC 2.7.1.39). Catalysed by homoserine kinase: SSUA7_0745.
* O-Phospho-L-homoserine <=> L-Threonine. O-Phospho-L-homoserine + H2O <=> L-Threonine + Orthophosphate (R01466, EC 4.2.3.1). Catalysed by threonine synthase: SSUA7_0263.
* L-Threonine <=> Glycine. L-Threonine <=> Glycine + Acetaldehyde (R00751, EC 4.1.2.48). Catalysed by threonine aldolase: SSUA7_0718.
* L-Homoserine <=> L-Aspartate 4-semialdehyde. L-Homoserine + NAD+ <=> L-Aspartate 4-semialdehyde + NADH + H+ (R01773, EC 1.1.1.3). Catalysed by homoserine dehydrogenase: hom (SSUA7_0744).
* L-Homoserine <=> L-Aspartate 4-semialdehyde. L-Homoserine + NADP+ <=> L-Aspartate 4-semialdehyde + NADPH + H+ (R01775, EC 1.1.1.3). Catalysed by homoserine dehydrogenase: hom.
* L-Homoserine <=> O-Succinyl-L-homoserine. Succinyl-CoA + L-Homoserine <=> CoA + O-Succinyl-L-homoserine (R01777, EC 2.3.1.46). Catalysed by homoserine O-succinyltransferase/O-acetyltransferase: SSUA7_1151.
* L-Rhamnulose <=> L-Rhamnulose 1-phosphate. ATP + L-Rhamnulose <=> ADP + L-Rhamnulose 1-phosphate (R03014, EC 2.7.1.5). Catalysed by rhamnulokinase: SSUA7_0859.
* (S)-Lactate <=> Pyruvate. (S)-Lactate + NAD+ <=> Pyruvate + NADH + H+ (R00703, EC 1.1.1.27). Catalysed by L-lactate dehydrogenase: ldh (SSUA7_0942).
* N-Succinyl-LL-2,6-diaminoheptanedioate <=> LL-2,6-Diaminoheptanedioate. N-Succinyl-LL-2,6-diaminoheptanedioate + H2O <=> Succinate + LL-2,6-Diaminoheptanedioate (R02734, EC 3.5.1.18). Catalysed by succinyl-diaminopimelate desuccinylase: SSUA7_0584, SSUA7_1597.
* meso-2,6-Diaminoheptanedioate <=> L-Lysine. meso-2,6-Diaminoheptanedioate <=> L-Lysine + CO2 (R00451, EC 4.1.1.20). Catalysed by diaminopimelate decarboxylase: SSUA7_1540.
* L-Fucose <=> L-Fuculose (R03163, EC 5.3.1.25, 5.3.1.3). Catalysed by L-fucose/D-arabinose isomerase: SSUA7_0858.
* L-Fuculose 1-phosphate <=> (S)-Lactaldehyde + Glycerone phosphate. L-Fuculose 1-phosphate <=> Glycerone phosphate + (S)-Lactaldehyde (R02262, EC 4.1.2.17). Catalysed by L-fuculose-phosphate aldolase: SSUA7_0857.
* D-Fructose <=> D-Fructose 1-phosphate. Protein N(pi)-phospho-L-histidine + D-Fructose <=> Protein histidine + D-Fructose 1-phosphate (R03232, EC 2.7.1.202). Catalysed by fructose PTS system EIIBC or EIIC component: SSUA7_0764.
* O-Phospho-L-serine <=> 3-Phosphonooxypyruvate. O-Phospho-L-serine + 2-Oxoglutarate <=> 3-Phosphonooxypyruvate + L-Glutamate (R04173, EC 2.6.1.52). Catalysed by phosphoserine aminotransferase: SSUA7_0619.
* 2,3,4,5-Tetrahydrodipicolinate <=> (2S,4S)-4-Hydroxy-2,3,4,5-tetrahydrodipicolinate. 2,3,4,5-Tetrahydrodipicolinate + NAD+ + H2O <=> (2S,4S)-4-Hydroxy-2,3,4,5-tetrahydrodipicolinate + NADH + H+ (R04198, EC 1.17.1.8). Catalysed by 4-hydroxy-tetrahydrodipicolinate reductase: SSUA7_0767.
* 2,3,4,5-Tetrahydrodipicolinate <=> (2S,4S)-4-Hydroxy-2,3,4,5-tetrahydrodipicolinate. 2,3,4,5-Tetrahydrodipicolinate + NADP+ + H2O <=> (2S,4S)-4-Hydroxy-2,3,4,5-tetrahydrodipicolinate + NADPH + H+ (R04199, EC 1.17.1.8). Catalysed by 4-hydroxy-tetrahydrodipicolinate reductase: SSUA7_0767.
* 2,3,4,5-Tetrahydrodipicolinate <=> N-Succinyl-2-L-amino-6-oxoheptanedioate. Succinyl-CoA + 2,3,4,5-Tetrahydrodipicolinate + H2O <=> CoA + N-Succinyl-2-L-amino-6-oxoheptanedioate (R04365, EC 2.3.1.117). Catalysed by 2,3,4,5-tetrahydropyridine-2,6-dicarboxylate N-succinyltransferase: SSUA7_1864.
* trans-3-Chloro-2-propene-1-ol <=> trans-3-Chloroallyl aldehyde. trans-3-Chloro-2-propene-1-ol + NAD+ <=> trans-3-Chloroallyl aldehyde + NADH + H+ (R05233, EC 1.1.1.1). Catalysed by acetaldehyde dehydrogenase / alcohol dehydrogenase: SSUA7_0262; alcohol dehydrogenase, propanol-preferring: adhA.
* cis-3-Chloro-2-propene-1-ol <=> cis-3-Chloroallyl aldehyde. cis-3-Chloro-2-propene-1-ol + NAD+ <=> cis-3-Chloroallyl aldehyde + NADH + H+ (R05234, EC 1.1.1.1). Catalysed by acetaldehyde dehydrogenase / alcohol dehydrogenase: SSUA7_0262; alcohol dehydrogenase, propanol-preferring: adhA.
* D-Mannonate <=> 2-Dehydro-3-deoxy-D-gluconate. D-Mannonate <=> 2-Dehydro-3-deoxy-D-gluconate + H2O (R05606, EC 4.2.1.8). Catalysed by mannonate dehydratase: uxuA (SSUA7_1015).
* 1-Hydroxymethylnaphthalene <=> 1-Naphthaldehyde. 1-Hydroxymethylnaphthalene + NAD+ <=> 1-Naphthaldehyde + NADH + H+ (R06917, EC 1.1.1.1). Catalysed by acetaldehyde dehydrogenase / alcohol dehydrogenase: SSUA7_0262; alcohol dehydrogenase, propanol-preferring: adhA.
* (2-Naphthyl)methanol <=> 2-Naphthaldehyde. (2-Naphthyl)methanol + NAD+ <=> 2-Naphthaldehyde + NADH + H+ (R06927, EC 1.1.1.1). Catalysed by acetaldehyde dehydrogenase / alcohol dehydrogenase: SSUA7_0262; alcohol dehydrogenase, propanol-preferring: adhA.
* 2-Phenylacetamide <=> Phenylacetic acid. 2-Phenylacetamide + H2O <=> Phenylacetic acid + Ammonia (R02540, EC 3.5.1.4). Catalysed by amidase: SSUA7_0284.
* Benzamide <=> Benzoate. Benzamide + H2O <=> Benzoate + Ammonia (R05590, EC 3.5.1.4). Catalysed by amidase: SSUA7_0284.

[Modules complete in this genome]
* Pentose phosphate pathway (Pentose phosphate cycle) (M00004)
* Pentose phosphate pathway, oxidative phase, glucose-6P => ribulose-5P (M00006)
* Pentose phosphate pathway, non-oxidative phase, fructose-6P => ribose-5P (M00007)
* Ascorbate degradation, ascorbate => D-xylulose-5P (M00550)
* Phosphate acetyltransferase-acetate kinase pathway, acetyl-CoA => acetate (M00579)

[Related pathways]
* Glycolysis / Gluconeogenesis; Citrate cycle (TCA cycle); Pentose phosphate pathway; Fructose and mannose metabolism; Ascorbate and aldarate metabolism; Purine metabolism; Glycine, serine and threonine metabolism; Lysine biosynthesis; Tyrosine metabolism; Phenylalanine metabolism; Inositol phosphate metabolism; Pyruvate metabolism; Chloroalkane and chloroalkene degradation; Naphthalene degradation; Aminobenzoate degradation; Glyoxylate and dicarboxylate metabolism; Styrene degradation; Methane metabolism; Carbon fixation by Calvin cycle; Other carbon fixation pathways; Vitamin B6 metabolism; Nicotinate and nicotinamide metabolism; Nitrogen metabolism; Sulfur metabolism
